1310.8 (emmamglass/Bacterial_Pathogens_GENRE_Database): Glutathione metabolism
Organism: Streptococcus sobrinus
5 reactions and 5 genes.
The model file names no subsystems; reactions are grouped by the subsystem or pathway that their identifiers have in BiGG, VMH, KEGG or MetaCyc, so a group may be only a fragment of its pathway.
Gene identifiers with a prefix, such as ssob:DK181_06355, appear to be sequence matches in KEGG and can belong to other species.

1. Cytosol Aminopeptidase (rxn31689_c), EC 3.4.11.1, 3.4.11.2, 3.4.11.23
   R-S-Cysteinylglycine + H2O <=> Glycine + R-S-Alanine  (cytosol)
   Genes: ssob:DK181_06355

2. L-cysteinylglycine dipeptidase (rxn32991_c), EC 3.4.11.1, 3.4.11.2, 3.4.11.23
   Cys-Gly + H2O <=> L-Cysteine + Glycine  (cytosol)
   Genes: ssob:DK181_06355

3. Gamma-Glutamylcysteine Synthetase (rxn27893_c), EC 6.3.2.2
   ATP + L-Glutamate + L-Cysteine => gamma-Glutamylcysteine + ADP + Phosphate + H+  (cytosol)
   Genes: ssob:DK181_09530

4. Isocitrate Dehydrogenase (Nadp+) (rxn33806_c), EC 1.1.1.42
   NADP + Isocitrate => NADPH + CO2 + 2-Oxoglutarate  (cytosol)
   Genes: ssob:DK181_02530

5. Glutathione Reductase (Nadph) (rxn32133_c), EC 1.6.4.2, 1.8.1.7
   Oxidized glutathione + NADPH + H+ <=> NADP + 2 GSH  (cytosol)
   Genes: llm:llmg_2331 or ssob:DK181_04845